AGORA2 Providencia stuartii FDAARGOS 87: Inositol phosphate metabolism
Organism: Providencia stuartii FDAARGOS 87
8 reactions and 6 genes.
Reactions are grouped by the subsystem they have in other AGORA2 strains.

1. 2-Inosose dehydratase (2INSD), EC 4.2.1.44
   2-Inosose -> D-2,3-Diketo 4-deoxy-epi-inositol + H2O  (cytoplasm)
   Genes: Providencia_stuartii_FDAARGOS_87__.RAST.CDS.1244
   MetaNetX MNXR73960

2. D-2,3-Diketo 4-deoxy-epi-inositol dehydratase (DKDID), EC 3.7.1
   D-2,3-Diketo 4-deoxy-epi-inositol + H2O -> 2-deoxy-5-keto-D-gluconic acid + H+  (cytoplasm)
   Genes: Providencia_stuartii_FDAARGOS_87__.RAST.CDS.1252
   MetaNetX MNXR87216

3. 5-deoxy-glucuronate isomerase (EC 5.3.1.-) (5DGCLURI), EC 5.3.1.30
   5-Deoxy glucuronic acid <-> 2-deoxy-5-keto-D-gluconic acid  (cytoplasm)
   Genes: Providencia_stuartii_FDAARGOS_87__.RAST.CDS.1243
   MetaNetX MNXR18179

4. 2-Deoxy-5-Keto-D-gluconate kinase (D5KGK), EC 2.7.1.92
   ATP + 2-deoxy-5-keto-D-gluconic acid -> ADP + 6-phosphonato-5-dehydro-2-deoxy-D-gluconate(3-) + H+  (cytoplasm)
   Genes: Providencia_stuartii_FDAARGOS_87__.RAST.CDS.1243 and Providencia_stuartii_FDAARGOS_87__.RAST.CDS.1245
   MetaNetX MNXR8291

5. D-2,3-Dikety 4-deoxy-epi-inisitol dehydratase (DKDID2), EC 3.7.1.22
   D-2,3-Diketo 4-deoxy-epi-inositol + H2O -> 5-Deoxy glucuronic acid + H+  (cytoplasm)
   Genes: Providencia_stuartii_FDAARGOS_87__.RAST.CDS.1252
   MetaNetX MNXR75503

6. Myo-Inositol 1-Phosphatase (MI1PP), EC 3.1.3.25
   H2O + 1D-myo-inositol 1-phosphate(2-) -> myo-inositol + phosphate  (cytoplasm)
   Genes: Providencia_stuartii_FDAARGOS_87__.RAST.CDS.2384 or Providencia_stuartii_FDAARGOS_87__.RAST.CDS.989
   Rhea 27673; KEGG R01185; MetaNetX MNXR101570

7. Myo-Inositol 3-Phosphatase (MI3PP), EC 3.1.3.25
   H2O + 1D-myo-inositol 3-phosphate(2-) -> myo-inositol + phosphate  (cytoplasm)
   Genes: Providencia_stuartii_FDAARGOS_87__.RAST.CDS.989 or Providencia_stuartii_FDAARGOS_87__.RAST.CDS.2384
   Rhea 30742; KEGG R01187; MetaNetX MNXR101574

8. Myo-Inositol 4-Phosphatase (MI4PP), EC 3.1.3.25
   H2O + 1D-myo-inositol 4-phosphate(2-) -> myo-inositol + phosphate  (cytoplasm)
   Genes: Providencia_stuartii_FDAARGOS_87__.RAST.CDS.2384 or Providencia_stuartii_FDAARGOS_87__.RAST.CDS.989
   Rhea 30738; KEGG R01186; MetaNetX MNXR101579

Genes: Providencia_stuartii_FDAARGOS_87__.RAST.CDS.1244, Providencia_stuartii_FDAARGOS_87__.RAST.CDS.1243, Providencia_stuartii_FDAARGOS_87__.RAST.CDS.1245, Providencia_stuartii_FDAARGOS_87__.RAST.CDS.1252, Providencia_stuartii_FDAARGOS_87__.RAST.CDS.2384, Providencia_stuartii_FDAARGOS_87__.RAST.CDS.989